Post-synaptic neuron GSMM (SchroederLabWSU/ecMMU1868-TPS): Fatty acid synthesis (part 8 of 9)
Organism: Mus musculus
1091 reactions and 60 genes.

- Tricosanoic Acid [endoplasmic_reticulum] + Adenosine Triphosphate [endoplasmic_reticulum] + Coenzyme A [endoplasmic_reticulum] + 9.34967 prot_B1ARG5 [cytoplasm] → Tricosanoyl Coenzyme A [endoplasmic_reticulum] + Adenosine Monophosphate [endoplasmic_reticulum] + Diphosphate [endoplasmic_reticulum]. Long-Chain-Fatty-Acid Coenzyme A Ligase, encoded by Acsl6.
- Tricosanoic Acid [endoplasmic_reticulum] + Adenosine Triphosphate [endoplasmic_reticulum] + Coenzyme A [endoplasmic_reticulum] + 2457.99 prot_A0A286YCF3 [cytoplasm] → Tricosanoyl Coenzyme A [endoplasmic_reticulum] + Adenosine Monophosphate [endoplasmic_reticulum] + Diphosphate [endoplasmic_reticulum]. Long-Chain-Fatty-Acid Coenzyme A Ligase, encoded by Acsl5.
- Adenosine Triphosphate [endoplasmic_reticulum] + Coenzyme A [endoplasmic_reticulum] + Lignocerate [endoplasmic_reticulum] + 1.50764 prot_Q9QUJ7 [cytoplasm] → Adenosine Monophosphate [endoplasmic_reticulum] + Diphosphate [endoplasmic_reticulum] + Tetracosanoyl Coenzyme A [endoplasmic_reticulum]. Long-Chain-Fatty-Acid Coenzyme A Ligase, encoded by Acsl4.
- Adenosine Triphosphate [endoplasmic_reticulum] + Coenzyme A [endoplasmic_reticulum] + Lignocerate [endoplasmic_reticulum] + 324.283 prot_D3YZ56 [cytoplasm] → Adenosine Monophosphate [endoplasmic_reticulum] + Diphosphate [endoplasmic_reticulum] + Tetracosanoyl Coenzyme A [endoplasmic_reticulum]. Long-Chain-Fatty-Acid Coenzyme A Ligase, encoded by Acsbg1.
- Adenosine Triphosphate [endoplasmic_reticulum] + Coenzyme A [endoplasmic_reticulum] + Lignocerate [endoplasmic_reticulum] + 12.4048 prot_D3Z4I4 [cytoplasm] → Adenosine Monophosphate [endoplasmic_reticulum] + Diphosphate [endoplasmic_reticulum] + Tetracosanoyl Coenzyme A [endoplasmic_reticulum]. Long-Chain-Fatty-Acid Coenzyme A Ligase, encoded by Acsl3.
- Adenosine Triphosphate [endoplasmic_reticulum] + Coenzyme A [endoplasmic_reticulum] + Lignocerate [endoplasmic_reticulum] + 9.22026 prot_Q2XU92 [cytoplasm] → Adenosine Monophosphate [endoplasmic_reticulum] + Diphosphate [endoplasmic_reticulum] + Tetracosanoyl Coenzyme A [endoplasmic_reticulum]. Long-Chain-Fatty-Acid Coenzyme A Ligase, encoded by Acsbg2.
- Adenosine Triphosphate [endoplasmic_reticulum] + Coenzyme A [endoplasmic_reticulum] + Lignocerate [endoplasmic_reticulum] + 5.5421 prot_O35488 [cytoplasm] → Adenosine Monophosphate [endoplasmic_reticulum] + Diphosphate [endoplasmic_reticulum] + Tetracosanoyl Coenzyme A [endoplasmic_reticulum]. Long-Chain-Fatty-Acid Coenzyme A Ligase, encoded by Slc27a2.
- Adenosine Triphosphate [endoplasmic_reticulum] + Coenzyme A [endoplasmic_reticulum] + Lignocerate [endoplasmic_reticulum] + 0.00151309 prot_A0A1B0GRS8 [cytoplasm] → Adenosine Monophosphate [endoplasmic_reticulum] + Diphosphate [endoplasmic_reticulum] + Tetracosanoyl Coenzyme A [endoplasmic_reticulum]. Long-Chain-Fatty-Acid Coenzyme A Ligase, encoded by Acsl1.
- Adenosine Triphosphate [endoplasmic_reticulum] + Coenzyme A [endoplasmic_reticulum] + Lignocerate [endoplasmic_reticulum] + 9.34967 prot_B1ARG5 [cytoplasm] → Adenosine Monophosphate [endoplasmic_reticulum] + Diphosphate [endoplasmic_reticulum] + Tetracosanoyl Coenzyme A [endoplasmic_reticulum]. Long-Chain-Fatty-Acid Coenzyme A Ligase, encoded by Acsl6.
- Adenosine Triphosphate [endoplasmic_reticulum] + Coenzyme A [endoplasmic_reticulum] + Lignocerate [endoplasmic_reticulum] + 2184.88 prot_A0A286YCF3 [cytoplasm] → Adenosine Monophosphate [endoplasmic_reticulum] + Diphosphate [endoplasmic_reticulum] + Tetracosanoyl Coenzyme A [endoplasmic_reticulum]. Long-Chain-Fatty-Acid Coenzyme A Ligase, encoded by Acsl5.
- Adenosine Triphosphate [endoplasmic_reticulum] + Coenzyme A [endoplasmic_reticulum] + Nervonic Acid [endoplasmic_reticulum] + 1.50764 prot_Q9QUJ7 [cytoplasm] → Adenosine Monophosphate [endoplasmic_reticulum] + Cis-15-Tetracosenoyl Coenzyme A [endoplasmic_reticulum] + Diphosphate [endoplasmic_reticulum]. Long-Chain-Fatty-Acid Coenzyme A Ligase, encoded by Acsl4.
- Adenosine Triphosphate [endoplasmic_reticulum] + Coenzyme A [endoplasmic_reticulum] + Nervonic Acid [endoplasmic_reticulum] + 386.645 prot_D3YZ56 [cytoplasm] → Adenosine Monophosphate [endoplasmic_reticulum] + Cis-15-Tetracosenoyl Coenzyme A [endoplasmic_reticulum] + Diphosphate [endoplasmic_reticulum]. Long-Chain-Fatty-Acid Coenzyme A Ligase, encoded by Acsbg1.
- Adenosine Triphosphate [endoplasmic_reticulum] + Coenzyme A [endoplasmic_reticulum] + Nervonic Acid [endoplasmic_reticulum] + 14.3669 prot_D3Z4I4 [cytoplasm] → Adenosine Monophosphate [endoplasmic_reticulum] + Cis-15-Tetracosenoyl Coenzyme A [endoplasmic_reticulum] + Diphosphate [endoplasmic_reticulum]. Long-Chain-Fatty-Acid Coenzyme A Ligase, encoded by Acsl3.
- Adenosine Triphosphate [endoplasmic_reticulum] + Coenzyme A [endoplasmic_reticulum] + Nervonic Acid [endoplasmic_reticulum] + 9.05962 prot_Q2XU92 [cytoplasm] → Adenosine Monophosphate [endoplasmic_reticulum] + Cis-15-Tetracosenoyl Coenzyme A [endoplasmic_reticulum] + Diphosphate [endoplasmic_reticulum]. Long-Chain-Fatty-Acid Coenzyme A Ligase, encoded by Acsbg2.
- Adenosine Triphosphate [endoplasmic_reticulum] + Coenzyme A [endoplasmic_reticulum] + Nervonic Acid [endoplasmic_reticulum] + 5.5421 prot_O35488 [cytoplasm] → Adenosine Monophosphate [endoplasmic_reticulum] + Cis-15-Tetracosenoyl Coenzyme A [endoplasmic_reticulum] + Diphosphate [endoplasmic_reticulum]. Long-Chain-Fatty-Acid Coenzyme A Ligase, encoded by Slc27a2.
- Adenosine Triphosphate [endoplasmic_reticulum] + Coenzyme A [endoplasmic_reticulum] + Nervonic Acid [endoplasmic_reticulum] + 0.00151309 prot_A0A1B0GRS8 [cytoplasm] → Adenosine Monophosphate [endoplasmic_reticulum] + Cis-15-Tetracosenoyl Coenzyme A [endoplasmic_reticulum] + Diphosphate [endoplasmic_reticulum]. Long-Chain-Fatty-Acid Coenzyme A Ligase, encoded by Acsl1.
- Adenosine Triphosphate [endoplasmic_reticulum] + Coenzyme A [endoplasmic_reticulum] + Nervonic Acid [endoplasmic_reticulum] + 9.34967 prot_B1ARG5 [cytoplasm] → Adenosine Monophosphate [endoplasmic_reticulum] + Cis-15-Tetracosenoyl Coenzyme A [endoplasmic_reticulum] + Diphosphate [endoplasmic_reticulum]. Long-Chain-Fatty-Acid Coenzyme A Ligase, encoded by Acsl6.
- Adenosine Triphosphate [endoplasmic_reticulum] + Coenzyme A [endoplasmic_reticulum] + Nervonic Acid [endoplasmic_reticulum] + 2457.99 prot_A0A286YCF3 [cytoplasm] → Adenosine Monophosphate [endoplasmic_reticulum] + Cis-15-Tetracosenoyl Coenzyme A [endoplasmic_reticulum] + Diphosphate [endoplasmic_reticulum]. Long-Chain-Fatty-Acid Coenzyme A Ligase, encoded by Acsl5.
- Adenosine Triphosphate [endoplasmic_reticulum] + Coenzyme A [endoplasmic_reticulum] + Cerotic Acid [endoplasmic_reticulum] + 1.50764 prot_Q9QUJ7 [cytoplasm] → Adenosine Monophosphate [endoplasmic_reticulum] + Hexacosanoyl Coenzyme A [endoplasmic_reticulum] + Diphosphate [endoplasmic_reticulum]. Long-Chain-Fatty-Acid Coenzyme A Ligase, encoded by Acsl4.
- Adenosine Triphosphate [endoplasmic_reticulum] + Coenzyme A [endoplasmic_reticulum] + Cerotic Acid [endoplasmic_reticulum] + 386.645 prot_D3YZ56 [cytoplasm] → Adenosine Monophosphate [endoplasmic_reticulum] + Hexacosanoyl Coenzyme A [endoplasmic_reticulum] + Diphosphate [endoplasmic_reticulum]. Long-Chain-Fatty-Acid Coenzyme A Ligase, encoded by Acsbg1.
- Adenosine Triphosphate [endoplasmic_reticulum] + Coenzyme A [endoplasmic_reticulum] + Cerotic Acid [endoplasmic_reticulum] + 14.3669 prot_D3Z4I4 [cytoplasm] → Adenosine Monophosphate [endoplasmic_reticulum] + Hexacosanoyl Coenzyme A [endoplasmic_reticulum] + Diphosphate [endoplasmic_reticulum]. Long-Chain-Fatty-Acid Coenzyme A Ligase, encoded by Acsl3.
- Adenosine Triphosphate [endoplasmic_reticulum] + Coenzyme A [endoplasmic_reticulum] + Cerotic Acid [endoplasmic_reticulum] + 10.7825 prot_Q2XU92 [cytoplasm] → Adenosine Monophosphate [endoplasmic_reticulum] + Hexacosanoyl Coenzyme A [endoplasmic_reticulum] + Diphosphate [endoplasmic_reticulum]. Long-Chain-Fatty-Acid Coenzyme A Ligase, encoded by Acsbg2.
- Adenosine Triphosphate [endoplasmic_reticulum] + Coenzyme A [endoplasmic_reticulum] + Cerotic Acid [endoplasmic_reticulum] + 5.5421 prot_O35488 [cytoplasm] → Adenosine Monophosphate [endoplasmic_reticulum] + Hexacosanoyl Coenzyme A [endoplasmic_reticulum] + Diphosphate [endoplasmic_reticulum]. Long-Chain-Fatty-Acid Coenzyme A Ligase, encoded by Slc27a2.
- Adenosine Triphosphate [endoplasmic_reticulum] + Coenzyme A [endoplasmic_reticulum] + Cerotic Acid [endoplasmic_reticulum] + 0.00151309 prot_A0A1B0GRS8 [cytoplasm] → Adenosine Monophosphate [endoplasmic_reticulum] + Hexacosanoyl Coenzyme A [endoplasmic_reticulum] + Diphosphate [endoplasmic_reticulum]. Long-Chain-Fatty-Acid Coenzyme A Ligase, encoded by Acsl1.
- Adenosine Triphosphate [endoplasmic_reticulum] + Coenzyme A [endoplasmic_reticulum] + Cerotic Acid [endoplasmic_reticulum] + 9.34967 prot_B1ARG5 [cytoplasm] → Adenosine Monophosphate [endoplasmic_reticulum] + Hexacosanoyl Coenzyme A [endoplasmic_reticulum] + Diphosphate [endoplasmic_reticulum]. Long-Chain-Fatty-Acid Coenzyme A Ligase, encoded by Acsl6.
- Adenosine Triphosphate [endoplasmic_reticulum] + Coenzyme A [endoplasmic_reticulum] + Cerotic Acid [endoplasmic_reticulum] + 2457.99 prot_A0A286YCF3 [cytoplasm] → Adenosine Monophosphate [endoplasmic_reticulum] + Hexacosanoyl Coenzyme A [endoplasmic_reticulum] + Diphosphate [endoplasmic_reticulum]. Long-Chain-Fatty-Acid Coenzyme A Ligase, encoded by Acsl5.
- 17Z-Hexacosenoic Acid [endoplasmic_reticulum] + Adenosine Triphosphate [endoplasmic_reticulum] + Coenzyme A [endoplasmic_reticulum] + 1.50764 prot_Q9QUJ7 [cytoplasm] → 17Z-Hexacosenoyl Coenzyme A [endoplasmic_reticulum] + Adenosine Monophosphate [endoplasmic_reticulum] + Diphosphate [endoplasmic_reticulum]. Long-Chain-Fatty-Acid Coenzyme A Ligase, encoded by Acsl4.
- 17Z-Hexacosenoic Acid [endoplasmic_reticulum] + Adenosine Triphosphate [endoplasmic_reticulum] + Coenzyme A [endoplasmic_reticulum] + 386.645 prot_D3YZ56 [cytoplasm] → 17Z-Hexacosenoyl Coenzyme A [endoplasmic_reticulum] + Adenosine Monophosphate [endoplasmic_reticulum] + Diphosphate [endoplasmic_reticulum]. Long-Chain-Fatty-Acid Coenzyme A Ligase, encoded by Acsbg1.
- 17Z-Hexacosenoic Acid [endoplasmic_reticulum] + Adenosine Triphosphate [endoplasmic_reticulum] + Coenzyme A [endoplasmic_reticulum] + 14.3669 prot_D3Z4I4 [cytoplasm] → 17Z-Hexacosenoyl Coenzyme A [endoplasmic_reticulum] + Adenosine Monophosphate [endoplasmic_reticulum] + Diphosphate [endoplasmic_reticulum]. Long-Chain-Fatty-Acid Coenzyme A Ligase, encoded by Acsl3.
- 17Z-Hexacosenoic Acid [endoplasmic_reticulum] + Adenosine Triphosphate [endoplasmic_reticulum] + Coenzyme A [endoplasmic_reticulum] + 9.07476 prot_Q2XU92 [cytoplasm] → 17Z-Hexacosenoyl Coenzyme A [endoplasmic_reticulum] + Adenosine Monophosphate [endoplasmic_reticulum] + Diphosphate [endoplasmic_reticulum]. Long-Chain-Fatty-Acid Coenzyme A Ligase, encoded by Acsbg2.
- 17Z-Hexacosenoic Acid [endoplasmic_reticulum] + Adenosine Triphosphate [endoplasmic_reticulum] + Coenzyme A [endoplasmic_reticulum] + 5.5421 prot_O35488 [cytoplasm] → 17Z-Hexacosenoyl Coenzyme A [endoplasmic_reticulum] + Adenosine Monophosphate [endoplasmic_reticulum] + Diphosphate [endoplasmic_reticulum]. Long-Chain-Fatty-Acid Coenzyme A Ligase, encoded by Slc27a2.
- 17Z-Hexacosenoic Acid [endoplasmic_reticulum] + Adenosine Triphosphate [endoplasmic_reticulum] + Coenzyme A [endoplasmic_reticulum] + 0.00151309 prot_A0A1B0GRS8 [cytoplasm] → 17Z-Hexacosenoyl Coenzyme A [endoplasmic_reticulum] + Adenosine Monophosphate [endoplasmic_reticulum] + Diphosphate [endoplasmic_reticulum]. Long-Chain-Fatty-Acid Coenzyme A Ligase, encoded by Acsl1.
- 17Z-Hexacosenoic Acid [endoplasmic_reticulum] + Adenosine Triphosphate [endoplasmic_reticulum] + Coenzyme A [endoplasmic_reticulum] + 9.34967 prot_B1ARG5 [cytoplasm] → 17Z-Hexacosenoyl Coenzyme A [endoplasmic_reticulum] + Adenosine Monophosphate [endoplasmic_reticulum] + Diphosphate [endoplasmic_reticulum]. Long-Chain-Fatty-Acid Coenzyme A Ligase, encoded by Acsl6.
- 17Z-Hexacosenoic Acid [endoplasmic_reticulum] + Adenosine Triphosphate [endoplasmic_reticulum] + Coenzyme A [endoplasmic_reticulum] + 2457.99 prot_A0A286YCF3 [cytoplasm] → 17Z-Hexacosenoyl Coenzyme A [endoplasmic_reticulum] + Adenosine Monophosphate [endoplasmic_reticulum] + Diphosphate [endoplasmic_reticulum]. Long-Chain-Fatty-Acid Coenzyme A Ligase, encoded by Acsl5.
- Adenosine Triphosphate [endoplasmic_reticulum] + Coenzyme A [endoplasmic_reticulum] + 1.50764 prot_Q9QUJ7 [cytoplasm] + Stearidonic Acid C18:4, N-3 [endoplasmic_reticulum] → Adenosine Monophosphate [endoplasmic_reticulum] + Diphosphate [endoplasmic_reticulum] + Stearidonoyl Coenzyme A [endoplasmic_reticulum]. Long-Chain-Fatty-Acid Coenzyme A Ligase, encoded by Acsl4.
- Adenosine Triphosphate [endoplasmic_reticulum] + Coenzyme A [endoplasmic_reticulum] + 386.645 prot_D3YZ56 [cytoplasm] + Stearidonic Acid C18:4, N-3 [endoplasmic_reticulum] → Adenosine Monophosphate [endoplasmic_reticulum] + Diphosphate [endoplasmic_reticulum] + Stearidonoyl Coenzyme A [endoplasmic_reticulum]. Long-Chain-Fatty-Acid Coenzyme A Ligase, encoded by Acsbg1.
- Adenosine Triphosphate [endoplasmic_reticulum] + Coenzyme A [endoplasmic_reticulum] + 14.3669 prot_D3Z4I4 [cytoplasm] + Stearidonic Acid C18:4, N-3 [endoplasmic_reticulum] → Adenosine Monophosphate [endoplasmic_reticulum] + Diphosphate [endoplasmic_reticulum] + Stearidonoyl Coenzyme A [endoplasmic_reticulum]. Long-Chain-Fatty-Acid Coenzyme A Ligase, encoded by Acsl3.
- Adenosine Triphosphate [endoplasmic_reticulum] + Coenzyme A [endoplasmic_reticulum] + 18.044 prot_Q2XU92 [cytoplasm] + Stearidonic Acid C18:4, N-3 [endoplasmic_reticulum] → Adenosine Monophosphate [endoplasmic_reticulum] + Diphosphate [endoplasmic_reticulum] + Stearidonoyl Coenzyme A [endoplasmic_reticulum]. Long-Chain-Fatty-Acid Coenzyme A Ligase, encoded by Acsbg2.
- Adenosine Triphosphate [endoplasmic_reticulum] + Coenzyme A [endoplasmic_reticulum] + 5.5421 prot_O35488 [cytoplasm] + Stearidonic Acid C18:4, N-3 [endoplasmic_reticulum] → Adenosine Monophosphate [endoplasmic_reticulum] + Diphosphate [endoplasmic_reticulum] + Stearidonoyl Coenzyme A [endoplasmic_reticulum]. Long-Chain-Fatty-Acid Coenzyme A Ligase, encoded by Slc27a2.
- Adenosine Triphosphate [endoplasmic_reticulum] + Coenzyme A [endoplasmic_reticulum] + 0.00151309 prot_A0A1B0GRS8 [cytoplasm] + Stearidonic Acid C18:4, N-3 [endoplasmic_reticulum] → Adenosine Monophosphate [endoplasmic_reticulum] + Diphosphate [endoplasmic_reticulum] + Stearidonoyl Coenzyme A [endoplasmic_reticulum]. Long-Chain-Fatty-Acid Coenzyme A Ligase, encoded by Acsl1.
- Adenosine Triphosphate [endoplasmic_reticulum] + Coenzyme A [endoplasmic_reticulum] + 9.34967 prot_B1ARG5 [cytoplasm] + Stearidonic Acid C18:4, N-3 [endoplasmic_reticulum] → Adenosine Monophosphate [endoplasmic_reticulum] + Diphosphate [endoplasmic_reticulum] + Stearidonoyl Coenzyme A [endoplasmic_reticulum]. Long-Chain-Fatty-Acid Coenzyme A Ligase, encoded by Acsl6.
- Adenosine Triphosphate [endoplasmic_reticulum] + Coenzyme A [endoplasmic_reticulum] + 2457.99 prot_A0A286YCF3 [cytoplasm] + Stearidonic Acid C18:4, N-3 [endoplasmic_reticulum] → Adenosine Monophosphate [endoplasmic_reticulum] + Diphosphate [endoplasmic_reticulum] + Stearidonoyl Coenzyme A [endoplasmic_reticulum]. Long-Chain-Fatty-Acid Coenzyme A Ligase, encoded by Acsl5.
- Adenosine Triphosphate [endoplasmic_reticulum] + Coenzyme A [endoplasmic_reticulum] + Omega-3-Arachidonic Acid [endoplasmic_reticulum] + 1.50764 prot_Q9QUJ7 [cytoplasm] → Adenosine Monophosphate [endoplasmic_reticulum] + (8Z,11Z,14Z,17Z)-Eicosatetraenoyl Coenzyme A [endoplasmic_reticulum] + Diphosphate [endoplasmic_reticulum]. Long-Chain-Fatty-Acid Coenzyme A Ligase, encoded by Acsl4.
- Adenosine Triphosphate [endoplasmic_reticulum] + Coenzyme A [endoplasmic_reticulum] + Omega-3-Arachidonic Acid [endoplasmic_reticulum] + 84.8336 prot_D3YZ56 [cytoplasm] → Adenosine Monophosphate [endoplasmic_reticulum] + (8Z,11Z,14Z,17Z)-Eicosatetraenoyl Coenzyme A [endoplasmic_reticulum] + Diphosphate [endoplasmic_reticulum]. Long-Chain-Fatty-Acid Coenzyme A Ligase, encoded by Acsbg1.
- Adenosine Triphosphate [endoplasmic_reticulum] + Coenzyme A [endoplasmic_reticulum] + Omega-3-Arachidonic Acid [endoplasmic_reticulum] + 3.52128 prot_D3Z4I4 [cytoplasm] → Adenosine Monophosphate [endoplasmic_reticulum] + (8Z,11Z,14Z,17Z)-Eicosatetraenoyl Coenzyme A [endoplasmic_reticulum] + Diphosphate [endoplasmic_reticulum]. Long-Chain-Fatty-Acid Coenzyme A Ligase, encoded by Acsl3.
- Adenosine Triphosphate [endoplasmic_reticulum] + Coenzyme A [endoplasmic_reticulum] + Omega-3-Arachidonic Acid [endoplasmic_reticulum] + 8.71356 prot_Q2XU92 [cytoplasm] → Adenosine Monophosphate [endoplasmic_reticulum] + (8Z,11Z,14Z,17Z)-Eicosatetraenoyl Coenzyme A [endoplasmic_reticulum] + Diphosphate [endoplasmic_reticulum]. Long-Chain-Fatty-Acid Coenzyme A Ligase, encoded by Acsbg2.
- Adenosine Triphosphate [endoplasmic_reticulum] + Coenzyme A [endoplasmic_reticulum] + Omega-3-Arachidonic Acid [endoplasmic_reticulum] + 2.59852 prot_O35488 [cytoplasm] → Adenosine Monophosphate [endoplasmic_reticulum] + (8Z,11Z,14Z,17Z)-Eicosatetraenoyl Coenzyme A [endoplasmic_reticulum] + Diphosphate [endoplasmic_reticulum]. Long-Chain-Fatty-Acid Coenzyme A Ligase, encoded by Slc27a2.
- Adenosine Triphosphate [endoplasmic_reticulum] + Coenzyme A [endoplasmic_reticulum] + Omega-3-Arachidonic Acid [endoplasmic_reticulum] + 0.00135883 prot_A0A1B0GRS8 [cytoplasm] → Adenosine Monophosphate [endoplasmic_reticulum] + (8Z,11Z,14Z,17Z)-Eicosatetraenoyl Coenzyme A [endoplasmic_reticulum] + Diphosphate [endoplasmic_reticulum]. Long-Chain-Fatty-Acid Coenzyme A Ligase, encoded by Acsl1.
- Adenosine Triphosphate [endoplasmic_reticulum] + Coenzyme A [endoplasmic_reticulum] + Omega-3-Arachidonic Acid [endoplasmic_reticulum] + 1.90886 prot_B1ARG5 [cytoplasm] → Adenosine Monophosphate [endoplasmic_reticulum] + (8Z,11Z,14Z,17Z)-Eicosatetraenoyl Coenzyme A [endoplasmic_reticulum] + Diphosphate [endoplasmic_reticulum]. Long-Chain-Fatty-Acid Coenzyme A Ligase, encoded by Acsl6.
- Adenosine Triphosphate [endoplasmic_reticulum] + Coenzyme A [endoplasmic_reticulum] + Omega-3-Arachidonic Acid [endoplasmic_reticulum] + 2184.88 prot_A0A286YCF3 [cytoplasm] → Adenosine Monophosphate [endoplasmic_reticulum] + (8Z,11Z,14Z,17Z)-Eicosatetraenoyl Coenzyme A [endoplasmic_reticulum] + Diphosphate [endoplasmic_reticulum]. Long-Chain-Fatty-Acid Coenzyme A Ligase, encoded by Acsl5.
- Adenosine Triphosphate [endoplasmic_reticulum] + Docosapentaenoic Acid [endoplasmic_reticulum] + Coenzyme A [endoplasmic_reticulum] + 1.11252 prot_Q9QUJ7 [cytoplasm] → Adenosine Monophosphate [endoplasmic_reticulum] + Docosa-7,10,13,16,19-All-Cis-Pentaenoyl Coenzyme A [endoplasmic_reticulum] + Diphosphate [endoplasmic_reticulum]. Long-Chain-Fatty-Acid Coenzyme A Ligase, encoded by Acsl4.
- Adenosine Triphosphate [endoplasmic_reticulum] + Docosapentaenoic Acid [endoplasmic_reticulum] + Coenzyme A [endoplasmic_reticulum] + 22.4392 prot_D3YZ56 [cytoplasm] → Adenosine Monophosphate [endoplasmic_reticulum] + Docosa-7,10,13,16,19-All-Cis-Pentaenoyl Coenzyme A [endoplasmic_reticulum] + Diphosphate [endoplasmic_reticulum]. Long-Chain-Fatty-Acid Coenzyme A Ligase, encoded by Acsbg1.
- Adenosine Triphosphate [endoplasmic_reticulum] + Docosapentaenoic Acid [endoplasmic_reticulum] + Coenzyme A [endoplasmic_reticulum] + 2.55479 prot_D3Z4I4 [cytoplasm] → Adenosine Monophosphate [endoplasmic_reticulum] + Docosa-7,10,13,16,19-All-Cis-Pentaenoyl Coenzyme A [endoplasmic_reticulum] + Diphosphate [endoplasmic_reticulum]. Long-Chain-Fatty-Acid Coenzyme A Ligase, encoded by Acsl3.
- Adenosine Triphosphate [endoplasmic_reticulum] + Docosapentaenoic Acid [endoplasmic_reticulum] + Coenzyme A [endoplasmic_reticulum] + 7.5201 prot_Q2XU92 [cytoplasm] → Adenosine Monophosphate [endoplasmic_reticulum] + Docosa-7,10,13,16,19-All-Cis-Pentaenoyl Coenzyme A [endoplasmic_reticulum] + Diphosphate [endoplasmic_reticulum]. Long-Chain-Fatty-Acid Coenzyme A Ligase, encoded by Acsbg2.
- Adenosine Triphosphate [endoplasmic_reticulum] + Docosapentaenoic Acid [endoplasmic_reticulum] + Coenzyme A [endoplasmic_reticulum] + 1.64931 prot_O35488 [cytoplasm] → Adenosine Monophosphate [endoplasmic_reticulum] + Docosa-7,10,13,16,19-All-Cis-Pentaenoyl Coenzyme A [endoplasmic_reticulum] + Diphosphate [endoplasmic_reticulum]. Long-Chain-Fatty-Acid Coenzyme A Ligase, encoded by Slc27a2.
- Adenosine Triphosphate [endoplasmic_reticulum] + Docosapentaenoic Acid [endoplasmic_reticulum] + Coenzyme A [endoplasmic_reticulum] + 0.000915878 prot_A0A1B0GRS8 [cytoplasm] → Adenosine Monophosphate [endoplasmic_reticulum] + Docosa-7,10,13,16,19-All-Cis-Pentaenoyl Coenzyme A [endoplasmic_reticulum] + Diphosphate [endoplasmic_reticulum]. Long-Chain-Fatty-Acid Coenzyme A Ligase, encoded by Acsl1.
- Adenosine Triphosphate [endoplasmic_reticulum] + Docosapentaenoic Acid [endoplasmic_reticulum] + Coenzyme A [endoplasmic_reticulum] + 1.45574 prot_B1ARG5 [cytoplasm] → Adenosine Monophosphate [endoplasmic_reticulum] + Docosa-7,10,13,16,19-All-Cis-Pentaenoyl Coenzyme A [endoplasmic_reticulum] + Diphosphate [endoplasmic_reticulum]. Long-Chain-Fatty-Acid Coenzyme A Ligase, encoded by Acsl6.
- Adenosine Triphosphate [endoplasmic_reticulum] + Docosapentaenoic Acid [endoplasmic_reticulum] + Coenzyme A [endoplasmic_reticulum] + 2184.88 prot_A0A286YCF3 [cytoplasm] → Adenosine Monophosphate [endoplasmic_reticulum] + Docosa-7,10,13,16,19-All-Cis-Pentaenoyl Coenzyme A [endoplasmic_reticulum] + Diphosphate [endoplasmic_reticulum]. Long-Chain-Fatty-Acid Coenzyme A Ligase, encoded by Acsl5.
- Adenosine Triphosphate [endoplasmic_reticulum] + Coenzyme A [endoplasmic_reticulum] + 1.28695 prot_Q9QUJ7 [cytoplasm] + 9Z,12Z,15Z,18Z,21Z-Tetracosapentaenoic Acid [endoplasmic_reticulum] → Adenosine Monophosphate [endoplasmic_reticulum] + Diphosphate [endoplasmic_reticulum] + (9Z,12Z,15Z,18Z,21Z)-Tetracosapentaenoyl Coenzyme A [endoplasmic_reticulum]. Long-Chain-Fatty-Acid Coenzyme A Ligase, encoded by Acsl4.
- Adenosine Triphosphate [endoplasmic_reticulum] + Coenzyme A [endoplasmic_reticulum] + 39.5779 prot_D3YZ56 [cytoplasm] + 9Z,12Z,15Z,18Z,21Z-Tetracosapentaenoic Acid [endoplasmic_reticulum] → Adenosine Monophosphate [endoplasmic_reticulum] + Diphosphate [endoplasmic_reticulum] + (9Z,12Z,15Z,18Z,21Z)-Tetracosapentaenoyl Coenzyme A [endoplasmic_reticulum]. Long-Chain-Fatty-Acid Coenzyme A Ligase, encoded by Acsbg1.
- Adenosine Triphosphate [endoplasmic_reticulum] + Coenzyme A [endoplasmic_reticulum] + 2.9574 prot_D3Z4I4 [cytoplasm] + 9Z,12Z,15Z,18Z,21Z-Tetracosapentaenoic Acid [endoplasmic_reticulum] → Adenosine Monophosphate [endoplasmic_reticulum] + Diphosphate [endoplasmic_reticulum] + (9Z,12Z,15Z,18Z,21Z)-Tetracosapentaenoyl Coenzyme A [endoplasmic_reticulum]. Long-Chain-Fatty-Acid Coenzyme A Ligase, encoded by Acsl3.
- Adenosine Triphosphate [endoplasmic_reticulum] + Coenzyme A [endoplasmic_reticulum] + 8.0459 prot_Q2XU92 [cytoplasm] + 9Z,12Z,15Z,18Z,21Z-Tetracosapentaenoic Acid [endoplasmic_reticulum] → Adenosine Monophosphate [endoplasmic_reticulum] + Diphosphate [endoplasmic_reticulum] + (9Z,12Z,15Z,18Z,21Z)-Tetracosapentaenoyl Coenzyme A [endoplasmic_reticulum]. Long-Chain-Fatty-Acid Coenzyme A Ligase, encoded by Acsbg2.
- Adenosine Triphosphate [endoplasmic_reticulum] + Coenzyme A [endoplasmic_reticulum] + 2.01545 prot_O35488 [cytoplasm] + 9Z,12Z,15Z,18Z,21Z-Tetracosapentaenoic Acid [endoplasmic_reticulum] → Adenosine Monophosphate [endoplasmic_reticulum] + Diphosphate [endoplasmic_reticulum] + (9Z,12Z,15Z,18Z,21Z)-Tetracosapentaenoyl Coenzyme A [endoplasmic_reticulum]. Long-Chain-Fatty-Acid Coenzyme A Ligase, encoded by Slc27a2.
- Adenosine Triphosphate [endoplasmic_reticulum] + Coenzyme A [endoplasmic_reticulum] + 0.00110621 prot_A0A1B0GRS8 [cytoplasm] + 9Z,12Z,15Z,18Z,21Z-Tetracosapentaenoic Acid [endoplasmic_reticulum] → Adenosine Monophosphate [endoplasmic_reticulum] + Diphosphate [endoplasmic_reticulum] + (9Z,12Z,15Z,18Z,21Z)-Tetracosapentaenoyl Coenzyme A [endoplasmic_reticulum]. Long-Chain-Fatty-Acid Coenzyme A Ligase, encoded by Acsl1.
- Adenosine Triphosphate [endoplasmic_reticulum] + Coenzyme A [endoplasmic_reticulum] + 1.67349 prot_B1ARG5 [cytoplasm] + 9Z,12Z,15Z,18Z,21Z-Tetracosapentaenoic Acid [endoplasmic_reticulum] → Adenosine Monophosphate [endoplasmic_reticulum] + Diphosphate [endoplasmic_reticulum] + (9Z,12Z,15Z,18Z,21Z)-Tetracosapentaenoyl Coenzyme A [endoplasmic_reticulum]. Long-Chain-Fatty-Acid Coenzyme A Ligase, encoded by Acsl6.
- Adenosine Triphosphate [endoplasmic_reticulum] + Coenzyme A [endoplasmic_reticulum] + 2184.88 prot_A0A286YCF3 [cytoplasm] + 9Z,12Z,15Z,18Z,21Z-Tetracosapentaenoic Acid [endoplasmic_reticulum] → Adenosine Monophosphate [endoplasmic_reticulum] + Diphosphate [endoplasmic_reticulum] + (9Z,12Z,15Z,18Z,21Z)-Tetracosapentaenoyl Coenzyme A [endoplasmic_reticulum]. Long-Chain-Fatty-Acid Coenzyme A Ligase, encoded by Acsl5.
- Adenosine Triphosphate [endoplasmic_reticulum] + Coenzyme A [endoplasmic_reticulum] + Cervonic Acid, C22:6 N-3 [endoplasmic_reticulum] + 1.50764 prot_Q9QUJ7 [cytoplasm] → Adenosine Monophosphate [endoplasmic_reticulum] + Cervonyl Coenzyme A [endoplasmic_reticulum] + Diphosphate [endoplasmic_reticulum]. Long-Chain-Fatty-Acid Coenzyme A Ligase, encoded by Acsl4.
- Adenosine Triphosphate [endoplasmic_reticulum] + Coenzyme A [endoplasmic_reticulum] + Cervonic Acid, C22:6 N-3 [endoplasmic_reticulum] + 386.645 prot_D3YZ56 [cytoplasm] → Adenosine Monophosphate [endoplasmic_reticulum] + Cervonyl Coenzyme A [endoplasmic_reticulum] + Diphosphate [endoplasmic_reticulum]. Long-Chain-Fatty-Acid Coenzyme A Ligase, encoded by Acsbg1.
- Adenosine Triphosphate [endoplasmic_reticulum] + Coenzyme A [endoplasmic_reticulum] + Cervonic Acid, C22:6 N-3 [endoplasmic_reticulum] + 14.3669 prot_D3Z4I4 [cytoplasm] → Adenosine Monophosphate [endoplasmic_reticulum] + Cervonyl Coenzyme A [endoplasmic_reticulum] + Diphosphate [endoplasmic_reticulum]. Long-Chain-Fatty-Acid Coenzyme A Ligase, encoded by Acsl3.
- Adenosine Triphosphate [endoplasmic_reticulum] + Coenzyme A [endoplasmic_reticulum] + Cervonic Acid, C22:6 N-3 [endoplasmic_reticulum] + 18.044 prot_Q2XU92 [cytoplasm] → Adenosine Monophosphate [endoplasmic_reticulum] + Cervonyl Coenzyme A [endoplasmic_reticulum] + Diphosphate [endoplasmic_reticulum]. Long-Chain-Fatty-Acid Coenzyme A Ligase, encoded by Acsbg2.
- Adenosine Triphosphate [endoplasmic_reticulum] + Coenzyme A [endoplasmic_reticulum] + Cervonic Acid, C22:6 N-3 [endoplasmic_reticulum] + 5.5421 prot_O35488 [cytoplasm] → Adenosine Monophosphate [endoplasmic_reticulum] + Cervonyl Coenzyme A [endoplasmic_reticulum] + Diphosphate [endoplasmic_reticulum]. Long-Chain-Fatty-Acid Coenzyme A Ligase, encoded by Slc27a2.
- Adenosine Triphosphate [endoplasmic_reticulum] + Coenzyme A [endoplasmic_reticulum] + Cervonic Acid, C22:6 N-3 [endoplasmic_reticulum] + 0.00151309 prot_A0A1B0GRS8 [cytoplasm] → Adenosine Monophosphate [endoplasmic_reticulum] + Cervonyl Coenzyme A [endoplasmic_reticulum] + Diphosphate [endoplasmic_reticulum]. Long-Chain-Fatty-Acid Coenzyme A Ligase, encoded by Acsl1.
- Adenosine Triphosphate [endoplasmic_reticulum] + Coenzyme A [endoplasmic_reticulum] + Cervonic Acid, C22:6 N-3 [endoplasmic_reticulum] + 9.34967 prot_B1ARG5 [cytoplasm] → Adenosine Monophosphate [endoplasmic_reticulum] + Cervonyl Coenzyme A [endoplasmic_reticulum] + Diphosphate [endoplasmic_reticulum]. Long-Chain-Fatty-Acid Coenzyme A Ligase, encoded by Acsl6.
- Adenosine Triphosphate [endoplasmic_reticulum] + Coenzyme A [endoplasmic_reticulum] + Cervonic Acid, C22:6 N-3 [endoplasmic_reticulum] + 2457.99 prot_A0A286YCF3 [cytoplasm] → Adenosine Monophosphate [endoplasmic_reticulum] + Cervonyl Coenzyme A [endoplasmic_reticulum] + Diphosphate [endoplasmic_reticulum]. Long-Chain-Fatty-Acid Coenzyme A Ligase, encoded by Acsl5.
- 11Z,14Z,17Z-Eicosatrienoic Acid [endoplasmic_reticulum] + Adenosine Triphosphate [endoplasmic_reticulum] + Coenzyme A [endoplasmic_reticulum] + 1.50764 prot_Q9QUJ7 [cytoplasm] → 11Z,14Z,17Z-Eicosatrienoyl Coenzyme A [endoplasmic_reticulum] + Adenosine Monophosphate [endoplasmic_reticulum] + Diphosphate [endoplasmic_reticulum]. Long-Chain-Fatty-Acid Coenzyme A Ligase, encoded by Acsl4.
- 11Z,14Z,17Z-Eicosatrienoic Acid [endoplasmic_reticulum] + Adenosine Triphosphate [endoplasmic_reticulum] + Coenzyme A [endoplasmic_reticulum] + 386.645 prot_D3YZ56 [cytoplasm] → 11Z,14Z,17Z-Eicosatrienoyl Coenzyme A [endoplasmic_reticulum] + Adenosine Monophosphate [endoplasmic_reticulum] + Diphosphate [endoplasmic_reticulum]. Long-Chain-Fatty-Acid Coenzyme A Ligase, encoded by Acsbg1.
- 11Z,14Z,17Z-Eicosatrienoic Acid [endoplasmic_reticulum] + Adenosine Triphosphate [endoplasmic_reticulum] + Coenzyme A [endoplasmic_reticulum] + 5.75223 prot_D3Z4I4 [cytoplasm] → 11Z,14Z,17Z-Eicosatrienoyl Coenzyme A [endoplasmic_reticulum] + Adenosine Monophosphate [endoplasmic_reticulum] + Diphosphate [endoplasmic_reticulum]. Long-Chain-Fatty-Acid Coenzyme A Ligase, encoded by Acsl3.
- 11Z,14Z,17Z-Eicosatrienoic Acid [endoplasmic_reticulum] + Adenosine Triphosphate [endoplasmic_reticulum] + Coenzyme A [endoplasmic_reticulum] + 11.5556 prot_Q2XU92 [cytoplasm] → 11Z,14Z,17Z-Eicosatrienoyl Coenzyme A [endoplasmic_reticulum] + Adenosine Monophosphate [endoplasmic_reticulum] + Diphosphate [endoplasmic_reticulum]. Long-Chain-Fatty-Acid Coenzyme A Ligase, encoded by Acsbg2.
- 11Z,14Z,17Z-Eicosatrienoic Acid [endoplasmic_reticulum] + Adenosine Triphosphate [endoplasmic_reticulum] + Coenzyme A [endoplasmic_reticulum] + 4.78545 prot_O35488 [cytoplasm] → 11Z,14Z,17Z-Eicosatrienoyl Coenzyme A [endoplasmic_reticulum] + Adenosine Monophosphate [endoplasmic_reticulum] + Diphosphate [endoplasmic_reticulum]. Long-Chain-Fatty-Acid Coenzyme A Ligase, encoded by Slc27a2.
- 11Z,14Z,17Z-Eicosatrienoic Acid [endoplasmic_reticulum] + Adenosine Triphosphate [endoplasmic_reticulum] + Coenzyme A [endoplasmic_reticulum] + 0.00151309 prot_A0A1B0GRS8 [cytoplasm] → 11Z,14Z,17Z-Eicosatrienoyl Coenzyme A [endoplasmic_reticulum] + Adenosine Monophosphate [endoplasmic_reticulum] + Diphosphate [endoplasmic_reticulum]. Long-Chain-Fatty-Acid Coenzyme A Ligase, encoded by Acsl1.
- 11Z,14Z,17Z-Eicosatrienoic Acid [endoplasmic_reticulum] + Adenosine Triphosphate [endoplasmic_reticulum] + Coenzyme A [endoplasmic_reticulum] + 2.75668 prot_B1ARG5 [cytoplasm] → 11Z,14Z,17Z-Eicosatrienoyl Coenzyme A [endoplasmic_reticulum] + Adenosine Monophosphate [endoplasmic_reticulum] + Diphosphate [endoplasmic_reticulum]. Long-Chain-Fatty-Acid Coenzyme A Ligase, encoded by Acsl6.
- 11Z,14Z,17Z-Eicosatrienoic Acid [endoplasmic_reticulum] + Adenosine Triphosphate [endoplasmic_reticulum] + Coenzyme A [endoplasmic_reticulum] + 2457.99 prot_A0A286YCF3 [cytoplasm] → 11Z,14Z,17Z-Eicosatrienoyl Coenzyme A [endoplasmic_reticulum] + Adenosine Monophosphate [endoplasmic_reticulum] + Diphosphate [endoplasmic_reticulum]. Long-Chain-Fatty-Acid Coenzyme A Ligase, encoded by Acsl5.
- 13Z,16Z,19Z-Docosatrienoic Acid [endoplasmic_reticulum] + Adenosine Triphosphate [endoplasmic_reticulum] + Coenzyme A [endoplasmic_reticulum] + 1.50764 prot_Q9QUJ7 [cytoplasm] → 13Z,16Z,19Z-Docosatrienoyl Coenzyme A [endoplasmic_reticulum] + Adenosine Monophosphate [endoplasmic_reticulum] + Diphosphate [endoplasmic_reticulum]. Long-Chain-Fatty-Acid Coenzyme A Ligase, encoded by Acsl4.
- 13Z,16Z,19Z-Docosatrienoic Acid [endoplasmic_reticulum] + Adenosine Triphosphate [endoplasmic_reticulum] + Coenzyme A [endoplasmic_reticulum] + 386.645 prot_D3YZ56 [cytoplasm] → 13Z,16Z,19Z-Docosatrienoyl Coenzyme A [endoplasmic_reticulum] + Adenosine Monophosphate [endoplasmic_reticulum] + Diphosphate [endoplasmic_reticulum]. Long-Chain-Fatty-Acid Coenzyme A Ligase, encoded by Acsbg1.
- 13Z,16Z,19Z-Docosatrienoic Acid [endoplasmic_reticulum] + Adenosine Triphosphate [endoplasmic_reticulum] + Coenzyme A [endoplasmic_reticulum] + 6.40534 prot_D3Z4I4 [cytoplasm] → 13Z,16Z,19Z-Docosatrienoyl Coenzyme A [endoplasmic_reticulum] + Adenosine Monophosphate [endoplasmic_reticulum] + Diphosphate [endoplasmic_reticulum]. Long-Chain-Fatty-Acid Coenzyme A Ligase, encoded by Acsl3.
- 13Z,16Z,19Z-Docosatrienoic Acid [endoplasmic_reticulum] + Adenosine Triphosphate [endoplasmic_reticulum] + Coenzyme A [endoplasmic_reticulum] + 12.4603 prot_Q2XU92 [cytoplasm] → 13Z,16Z,19Z-Docosatrienoyl Coenzyme A [endoplasmic_reticulum] + Adenosine Monophosphate [endoplasmic_reticulum] + Diphosphate [endoplasmic_reticulum]. Long-Chain-Fatty-Acid Coenzyme A Ligase, encoded by Acsbg2.
- 13Z,16Z,19Z-Docosatrienoic Acid [endoplasmic_reticulum] + Adenosine Triphosphate [endoplasmic_reticulum] + Coenzyme A [endoplasmic_reticulum] + 4.92112 prot_O35488 [cytoplasm] → 13Z,16Z,19Z-Docosatrienoyl Coenzyme A [endoplasmic_reticulum] + Adenosine Monophosphate [endoplasmic_reticulum] + Diphosphate [endoplasmic_reticulum]. Long-Chain-Fatty-Acid Coenzyme A Ligase, encoded by Slc27a2.
- 13Z,16Z,19Z-Docosatrienoic Acid [endoplasmic_reticulum] + Adenosine Triphosphate [endoplasmic_reticulum] + Coenzyme A [endoplasmic_reticulum] + 0.00151309 prot_A0A1B0GRS8 [cytoplasm] → 13Z,16Z,19Z-Docosatrienoyl Coenzyme A [endoplasmic_reticulum] + Adenosine Monophosphate [endoplasmic_reticulum] + Diphosphate [endoplasmic_reticulum]. Long-Chain-Fatty-Acid Coenzyme A Ligase, encoded by Acsl1.
- 13Z,16Z,19Z-Docosatrienoic Acid [endoplasmic_reticulum] + Adenosine Triphosphate [endoplasmic_reticulum] + Coenzyme A [endoplasmic_reticulum] + 3.70824 prot_B1ARG5 [cytoplasm] → 13Z,16Z,19Z-Docosatrienoyl Coenzyme A [endoplasmic_reticulum] + Adenosine Monophosphate [endoplasmic_reticulum] + Diphosphate [endoplasmic_reticulum]. Long-Chain-Fatty-Acid Coenzyme A Ligase, encoded by Acsl6.
- 13Z,16Z,19Z-Docosatrienoic Acid [endoplasmic_reticulum] + Adenosine Triphosphate [endoplasmic_reticulum] + Coenzyme A [endoplasmic_reticulum] + 2457.99 prot_A0A286YCF3 [cytoplasm] → 13Z,16Z,19Z-Docosatrienoyl Coenzyme A [endoplasmic_reticulum] + Adenosine Monophosphate [endoplasmic_reticulum] + Diphosphate [endoplasmic_reticulum]. Long-Chain-Fatty-Acid Coenzyme A Ligase, encoded by Acsl5.
- Adenosine Triphosphate [endoplasmic_reticulum] + Coenzyme A [endoplasmic_reticulum] + Dihomo-Gamma-Linolenate [endoplasmic_reticulum] + 1.50764 prot_Q9QUJ7 [cytoplasm] → Adenosine Monophosphate [endoplasmic_reticulum] + Dihomo-Gamma-Linolenyl Coenzyme A [endoplasmic_reticulum] + Diphosphate [endoplasmic_reticulum]. Long-Chain-Fatty-Acid Coenzyme A Ligase, encoded by Acsl4.
- Adenosine Triphosphate [endoplasmic_reticulum] + Coenzyme A [endoplasmic_reticulum] + Dihomo-Gamma-Linolenate [endoplasmic_reticulum] + 287.222 prot_D3YZ56 [cytoplasm] → Adenosine Monophosphate [endoplasmic_reticulum] + Dihomo-Gamma-Linolenyl Coenzyme A [endoplasmic_reticulum] + Diphosphate [endoplasmic_reticulum]. Long-Chain-Fatty-Acid Coenzyme A Ligase, encoded by Acsbg1.
- Adenosine Triphosphate [endoplasmic_reticulum] + Coenzyme A [endoplasmic_reticulum] + Dihomo-Gamma-Linolenate [endoplasmic_reticulum] + 4.08472 prot_D3Z4I4 [cytoplasm] → Adenosine Monophosphate [endoplasmic_reticulum] + Dihomo-Gamma-Linolenyl Coenzyme A [endoplasmic_reticulum] + Diphosphate [endoplasmic_reticulum]. Long-Chain-Fatty-Acid Coenzyme A Ligase, encoded by Acsl3.